One subsystem of H. lacustris v0.0.1 (asaldivar93/haematococcus_lacustris), a genome-scale metabolic model of an organism or community that the file does not name: 20 reactions and 1 gene.

1. alpha-carotene transport
   alpha-Carotene [chloroplast] ⇌ alpha-Carotene [thylakoid]

2. beta carotene transport (Thylakoid Lumen)
   beta-Carotene [thylakoid] ⇌ beta-Carotene [chloroplast]

3. chlorophyll a transport, lumen
   Chlorophyll a [chloroplast] ⇌ Chlorophyll a [thylakoid]

4. chlorophyllide b transport, lumen
   Chlorophyllide b [chloroplast] ⇌ Chlorophyllide b [thylakoid]

5. gamma-carotene transport
   gamma-Carotene [chloroplast] ⇌ gamma-Carotene [thylakoid]

6. Geranylgeranyl diphosphate transport via diffusion, thylakoid lumen
   Geranylgeranyl diphosphate [chloroplast] ⇌ Geranylgeranyl diphosphate [thylakoid]

7. oxidized glutathione transport via diffusion, lumen
   Oxidized glutathione [chloroplast] ⇌ Oxidized glutathione [thylakoid]

8. reduced glutathione transport via diffusion, lumen
   Reduced glutathione [chloroplast] ⇌ Reduced glutathione [thylakoid]

9. H2O transport by passive diffusion, Thylakoid Lumen
   H2O [thylakoid] ⇌ H2O [chloroplast]

10. proton transport via diffusion, thylakoid lumen
   H+ [chloroplast] ⇌ H+ [thylakoid]

11. Divalent cation (Mg2+) transport system, thylakoid
   Magnesium [chloroplast] ⇌ Magnesium [thylakoid]

12. NADPH transport  by free diffusion, Thylakoid Lumen
   NADPH [chloroplast] ⇌ NADPH [thylakoid]

13. NADP transport  by free diffusion, Thylakoid Lumen
   NADP+ [chloroplast] ⇌ NADP+ [thylakoid]

14. O2 transport (diffusion), Thylakoid Lumen
   O2 [chloroplast] ⇌ O2 [thylakoid]

15. Isopentenyl diphosphate transport via diffusion, thylakoid lumen
   Phytyl diphosphate [chloroplast] ⇌ Phytyl diphosphate [thylakoid]

16. Diphosphate transport via diffusion, thylakoid lumen
   Diphosphate [chloroplast] ⇌ Diphosphate [thylakoid]

17. violaxanthin transport, chloroplast
   Violaxanthin [cytoplasm] → Violaxanthin [chloroplast]

18. violaxanthin transport, thylakoid lumen
   Violaxanthin [chloroplast] → Violaxanthin [thylakoid]

19. chlorophyllide a transport via ABC system, thylakoid lumen
   ATP [chloroplast] + Chlorophyllide a [thylakoid] + H2O [chloroplast] → ADP [chloroplast] + Chlorophyllide a [chloroplast] + H+ [chloroplast] + Phosphate [chloroplast]
   Genes: KAJ9524436.1

20. chlorophyllide a transport via ABC system, thylakoid lumen
   ATP [chloroplast] + Chlorophyllide a [chloroplast] + H2O [chloroplast] → ADP [chloroplast] + Chlorophyllide a [thylakoid] + H+ [chloroplast] + Phosphate [chloroplast]
   Genes: KAJ9524436.1

Subsystem: G_Transport, thylakoid lumen